Lactobacillus mucosae strain WCC8 (Tjmoutinho/Lactobacillus): Arginine and proline metabolism
Organism: Limosilactobacillus mucosae
22 reactions and 16 genes.
The model file names no subsystems; reactions are grouped by the subsystem or pathway that their identifiers have in BiGG, VMH, KEGG or MetaCyc, so a group may be only a fragment of its pathway.

1. gamma-glutamyl-gamma aminobutyric acid dehydrogenase, EC 1.2.1.-
   H2O + NADP + gamma-glutamyl-gamma-butyraldehyde => NADPH + 2 H+ + gamma-Glutamyl-GABA  (cytosol)
   Genes: 97478_._20_._peg_._808

2. L-Arginine iminohydrolase, EC 3.5.3.6
   H2O + L-Arginine => NH3 + Citrulline  (cytosol)
   Genes: 97478_._20_._peg_._107 or 97478_._20_._peg_._107

3. N2-Acetyl-L-ornithine:2-oxoglutarate aminotransferase, EC 2.6.1.11
   2-Oxoglutarate + N-Acetylornithine <=> L-Glutamate + 2-Acetamido-5-oxopentanoate  (cytosol)
   Genes: 97478_._20_._peg_._1213

4. ATP:L-glutamate 5-phosphotransferase, EC 2.7.2.11
   ATP + L-Glutamate <=> ADP + L-Glutamyl 5-phosphate  (cytosol)
   Genes: 97478_._20_._peg_._884

5. L-glutamate-5-semialdehyde:NADP+ 5-oxidoreductase (phosphorylating), EC 1.2.1.41
   NADPH + H+ + L-Glutamyl 5-phosphate => NADP + Phosphate + L-Glutamate5-semialdehyde  (cytosol)
   Genes: 97478_._20_._peg_._885

6. L-glutamate 5-semialdehyde dehydratase (spontaneous)
   L-Glutamate5-semialdehyde => H2O + H+ + 1-Pyrroline-5-carboxylate  (cytosol)

7. L-Proline:NADP+ 5-oxidoreductase, EC 1.5.1.2
   NADP + L-Proline <=> NADPH + 2 H+ + 1-Pyrroline-5-carboxylate  (cytosol)
   Genes: 97478_._20_._peg_._34

8. L-Proline:NAD+ 5-oxidoreductase, EC 1.5.1.2
   NAD + L-Proline <=> NADH + 2 H+ + 1-Pyrroline-5-carboxylate  (cytosol)
   Genes: 97478_._20_._peg_._34

9. Acetyl-CoA:L-glutamate N-acetyltransferase, EC 2.3.1.1
   Acetyl-CoA + L-Glutamate => CoA + H+ + N-Acetyl-L-glutamate  (cytosol)
   Genes: 97478_._20_._peg_._1211

10. N2-Acetyl-L-ornithine:L-glutamate N-acetyltransferase, EC 2.3.1.35
   L-Glutamate + N-Acetylornithine <=> Ornithine + N-Acetyl-L-glutamate  (cytosol)
   Genes: 97478_._20_._peg_._1211

11. L-ornithine carboxy-lyase (putrescine-forming), EC 4.1.1.17
   Ornithine + H+ => CO2 + Putrescine  (cytosol)
   Genes: 97478_._20_._peg_._802

12. L-Arginine:4-aminobutanoate amidinotransferase, EC 2.1.4.1
   L-Arginine + GABA <=> Ornithine + 4-Guanidinobutanoate  (cytosol)
   Genes: 97478_._20_._peg_._186

13. Carbamoyl-phosphate:L-ornithine carbamoyltransferase, EC 2.1.3.3
   Ornithine + Carbamoylphosphate => Phosphate + H+ + Citrulline  (cytosol)
   Genes: 97478_._20_._peg_._1298

14. 4-Guanidinobutanoate amidinohydrolase, EC 3.5.3.7
   H2O + 4-Guanidinobutanoate <=> Urea + GABA  (cytosol)
   Genes: 97478_._20_._peg_._798

15. ATP:N-acetyl-L-glutamate 5-phosphotransferase, EC 2.7.2.8
   ATP + N-Acetyl-L-glutamate => ADP + n-acetylglutamyl-phosphate  (cytosol)

16. N-acetyl-L-glutamate-5-semialdehyde:NADP+ 5-oxidoreductase (phosphrylating), EC 1.2.1.38
   NADPH + H+ + n-acetylglutamyl-phosphate => NADP + Phosphate + 2-Acetamido-5-oxopentanoate  (cytosol)
   Genes: 97478_._20_._peg_._1210

17. 4-Guanidinobutanamide amidohydrolase, EC 3.5.1.4
   H2O + 4-Guanidinobutanamide => NH3 + 4-Guanidinobutanoate  (cytosol)
   Genes: 97478_._20_._peg_._904

18. carbamoyl-phosphate:N2-acetyl-L-ornithine carbamoyltransferase, EC 2.1.3.9
   Carbamoylphosphate + N-Acetylornithine => Phosphate + H+ + N-Acetyl-L-citrulline  (cytosol)
   Genes: 97478_._20_._peg_._187

19. 4-aminobutanal:NAD+ 1-oxidoreductase, EC 1.2.1.-, 1.2.1.19, 1.2.1.3
   H2O + NAD + 4-Aminobutanal => NADH + 2 H+ + GABA  (cytosol)
   Genes: 97478_._20_._peg_._808

20. rxn05126, EC 1.2.1.-
   H2O + NAD + gamma-glutamyl-gamma-butyraldehyde => NADH + 2 H+ + gamma-Glutamyl-GABA  (cytosol)
   Genes: 97478_._20_._peg_._808

21. N2-succinyl-L-arginine iminohydrolase (decarboxylating), EC 2.6.1.69, 3.5.3.23
   2 H2O + 2 H+ + N2-Succinyl-L-arginine => CO2 + 2 NH3 + N2-Succinyl-L-ornithine  (cytosol)
   Genes: 97478_._20_._peg_._107

22. Urea-1-carboxylate amidohydrolase, EC 3.5.1.54
   H2O + 3 H+ + Allophanate => 2 CO2 + 2 NH3  (cytosol)
   Genes: 97478_._20_._peg_._960 and 97478_._20_._peg_._961